SRR9206208.asm1 (Gibbons-Lab/2021_microbiome_course_data): Alginate biosynthesis
Organism: an organism or community that the file does not name
4 reactions and 2 genes.
The model file names no subsystems; reactions are grouped by the subsystem or pathway that their identifiers have in BiGG, VMH, KEGG or MetaCyc, so a group may be only a fragment of its pathway.

1. GDP mannose 6 dehydrogenase (GDPMANNDH)
   GDP-D-mannose + H2O + 2 Nicotinamide adenine dinucleotide → GDP D mannuronate + 3 H+ + 2 Nicotinamide adenine dinucleotide - reduced  (cytosol)
   Genes: k141_12_13

2. Prealginate biosynthesis from KT2440 (PALGSKT)
   5 GDP D mannuronate [cytosol] + H2O [cytosol] → 5 GDP [cytosol] + 5 H+ [periplasm] + Prealginate KT2440 beta 1 4 linked copolymers of beta D mannuronic acid 5 units [periplasm]

3. O Acetylation of Alginate  5 units   acetyl coa dependent (ALGAC5)
   5 Acetyl-CoA [cytosol] + Prealginate KT2440 beta 1 4 linked copolymers of beta D mannuronic acid 5 units [periplasm] → Alginate 5 units of D mannuronate completelly acetylated [periplasm] + 5 Coenzyme A [cytosol]
   Genes: k141_36_206

4. Alginate secretion  AlgE dependent (ALGSex6)
   Alginate 5 units of D mannuronate completelly acetylated [periplasm] → Alginate 5 units of D mannuronate completelly acetylated [extracellular space]

Genes: k141_36_206, k141_12_13